One subsystem of FNEF8-bin_25_2_model_KBase_model (celawson87/reverseEcology), a genome-scale metabolic model of an organism or community that the file does not name: 71 reactions and 59 genes.
The model file names no subsystems; reactions are grouped by the subsystem or pathway that their identifiers have in BiGG, VMH, KEGG or MetaCyc, so a group may be only a fragment of its pathway.

1. ADNt2r
   H+ [extracellular_0] + Adenosine [extracellular_0] ⇌ H+ [cytosol_0] + Adenosine [cytosol_0]
   Genes: FNEF8-bin_25_2.CDS.5607

2. Lead (Pb+2) ABC transporter
   H2O [cytosol_0] + ATP [cytosol_0] + Pb [cytosol_0] → ADP [cytosol_0] + Phosphate [cytosol_0] + H+ [cytosol_0] + Pb [extracellular_0]
   Genes: FNEF8-bin_25_2.CDS.8831 or FNEF8-bin_25_2.CDS.7966

3. oligopeptide transporting ATPase, EC 3.6.3.23, 3.A.1.5.-
   H2O [cytosol_0] + ATP [cytosol_0] + L-alanylglycine [extracellular_0] → ADP [cytosol_0] + Phosphate [cytosol_0] + H+ [cytosol_0] + L-alanylglycine [cytosol_0]
   Genes: FNEF8-bin_25_2.CDS.6108

4. deoxyuridine transport in via proton symport
   H+ [extracellular_0] + Deoxyuridine [extracellular_0] ⇌ H+ [cytosol_0] + Deoxyuridine [cytosol_0]
   Genes: FNEF8-bin_25_2.CDS.5607

5. Dipeptide transport via ABC system (ala-thr), EC 3.A.1.5.-
   H2O [cytosol_0] + ATP [cytosol_0] + ala-L-Thr-L [extracellular_0] → ADP [cytosol_0] + Phosphate [cytosol_0] + H+ [cytosol_0] + ala-L-Thr-L [cytosol_0]
   Genes: FNEF8-bin_25_2.CDS.6108

6. phosphate ABC transporter permease protein
   PPi [cytosol_0] + H+ [cytosol_0] → PPi [extracellular_0] + H+ [extracellular_0]
   Genes: FNEF8-bin_25_2.CDS.5294

7. Dipeptide transport via ABC system (ala-glu), EC 3.A.1.5.-
   H2O [cytosol_0] + ATP [cytosol_0] + ala-L-glu-L [extracellular_0] → ADP [cytosol_0] + Phosphate [cytosol_0] + H+ [cytosol_0] + ala-L-glu-L [cytosol_0]
   Genes: FNEF8-bin_25_2.CDS.6108

8. Cadmium translocating P type ATPase, EC 3.6.3.3, 3.6.3.46, 3.A.3.-.-
   H2O [cytosol_0] + ATP [cytosol_0] + Cd2+ [cytosol_0] → ADP [cytosol_0] + Phosphate [cytosol_0] + H+ [cytosol_0] + Cd2+ [extracellular_0]
   Genes: FNEF8-bin_25_2.CDS.8831 or FNEF8-bin_25_2.CDS.7966

9. Cob(1)alamin transport via ABC system, EC 3.6.3.33
   H2O [cytosol_0] + ATP [cytosol_0] + Cbl [extracellular_0] → ADP [cytosol_0] + Phosphate [cytosol_0] + H+ [cytosol_0] + Cbl [cytosol_0]
   Genes: (FNEF8-bin_25_2.CDS.7595) and (FNEF8-bin_25_2.CDS.6556)

10. INSt2r
   H+ [extracellular_0] + Inosine [extracellular_0] ⇌ H+ [cytosol_0] + Inosine [cytosol_0]
   Genes: FNEF8-bin_25_2.CDS.5607

11. H2Ot5
   H2O [cytosol_0] → H2O [extracellular_0]
   Genes: unknown gene

12. Naglutamate symport
   L-Glutamate [extracellular_0] + Na+ [extracellular_0] ⇌ L-Glutamate [cytosol_0] + Na+ [cytosol_0]
   Genes: FNEF8-bin_25_2.CDS.6366

13. GLUt2
   L-Glutamate [extracellular_0] + H+ [extracellular_0] ⇌ L-Glutamate [cytosol_0] + H+ [cytosol_0]
   Genes: FNEF8-bin_25_2.CDS.6366

14. Transport of cytidine extracellular
   H+ [extracellular_0] + Cytidine [extracellular_0] ⇌ H+ [cytosol_0] + Cytidine [cytosol_0]
   Genes: FNEF8-bin_25_2.CDS.5607

15. Transport of thymidine extracellular
   H+ [extracellular_0] + Thymidine [extracellular_0] ⇌ H+ [cytosol_0] + Thymidine [cytosol_0]
   Genes: FNEF8-bin_25_2.CDS.5607

16. oligopeptide transporting ATPase, EC 3.6.3.23, 3.A.1.5.-
   H2O [cytosol_0] + ATP [cytosol_0] + Cys-Gly [extracellular_0] → ADP [cytosol_0] + Phosphate [cytosol_0] + H+ [cytosol_0] + Cys-Gly [cytosol_0]
   Genes: FNEF8-bin_25_2.CDS.6108

17. Ammonia transport via diffusion
   NH3 [extracellular_0] ⇌ NH3 [cytosol_0]
   Genes: FNEF8-bin_25_2.CDS.6666

18. iron (II) transport via ABC system
   H2O [cytosol_0] + ATP [cytosol_0] + Fe2+ [extracellular_0] → ADP [cytosol_0] + Phosphate [cytosol_0] + H+ [cytosol_0] + Fe2+ [cytosol_0]
   Genes: FNEF8-bin_25_2.CDS.8807

19. NMN permease
   Nicotinamide ribonucleotide [extracellular_0] ⇌ Nicotinamide ribonucleotide [cytosol_0]
   Genes: FNEF8-bin_25_2.CDS.3815

20. oligopeptide transporting ATPase, EC 3.6.3.23, 3.A.1.5.-
   H2O [cytosol_0] + ATP [cytosol_0] + Gly-Met [extracellular_0] → ADP [cytosol_0] + Phosphate [cytosol_0] + H+ [cytosol_0] + Gly-Met [cytosol_0]
   Genes: FNEF8-bin_25_2.CDS.6108

21. phosphate transporting ATPase, EC 3.6.3.27, 3.A.1.7.-, 7.3.2.1
   H2O [cytosol_0] + ATP [cytosol_0] + Phosphate [extracellular_0] ⇌ ADP [cytosol_0] + 2 Phosphate [cytosol_0] + H+ [cytosol_0]
   Genes: FNEF8-bin_25_2.CDS.5678

22. cytochrome oxidase bo3 (ubiquinol-8: 2.5 protons)
   0.5 O2 [cytosol_0] + 2.5 H+ [cytosol_0] + Ubiquinol-8 [cytosol_0] → H2O [cytosol_0] + 2.5 H+ [extracellular_0] + Ubiquinone-8 [cytosol_0]
   Genes: FNEF8-bin_25_2.CDS.7984

23. succinate transport via proton symport (2 H)
   Succinate [extracellular_0] + 2 H+ [extracellular_0] ⇌ Succinate [cytosol_0] + 2 H+ [cytosol_0]
   Genes: FNEF8-bin_25_2.CDS.5572

24. Transport of deoxyadenosine extracellular
   H+ [extracellular_0] + Deoxyadenosine [extracellular_0] ⇌ H+ [cytosol_0] + Deoxyadenosine [cytosol_0]
   Genes: FNEF8-bin_25_2.CDS.5607

25. Uridine permease
   H+ [extracellular_0] + Uridine [extracellular_0] ⇌ H+ [cytosol_0] + Uridine [cytosol_0]
   Genes: FNEF8-bin_25_2.CDS.5607

26. oligopeptide transporting ATPase, EC 3.6.3.23, 3.A.1.5.-
   H2O [cytosol_0] + ATP [cytosol_0] + ala-L-asp-L [extracellular_0] → ADP [cytosol_0] + Phosphate [cytosol_0] + H+ [cytosol_0] + ala-L-asp-L [cytosol_0]
   Genes: FNEF8-bin_25_2.CDS.6108

27. Transport of deoxycytidine extracellular
   H+ [extracellular_0] + Deoxycytidine [extracellular_0] ⇌ H+ [cytosol_0] + Deoxycytidine [cytosol_0]
   Genes: FNEF8-bin_25_2.CDS.5607

28. Gly-Phe ABC transporters, EC 3.A.1.5.-
   H2O [cytosol_0] + ATP [cytosol_0] + Gly-Phe [extracellular_0] → ADP [cytosol_0] + Phosphate [cytosol_0] + H+ [cytosol_0] + Gly-Phe [cytosol_0]
   Genes: FNEF8-bin_25_2.CDS.6108

29. D-xylose transport in via proton symport
   H+ [extracellular_0] + Xylose [extracellular_0] ⇌ H+ [cytosol_0] + Xylose [cytosol_0]
   Genes: FNEF8-bin_25_2.CDS.5234

30. Gly-Cys ABC transporters, EC 3.A.1.5.-
   H2O [cytosol_0] + ATP [cytosol_0] + Gly-Cys [extracellular_0] → ADP [cytosol_0] + Phosphate [cytosol_0] + H+ [cytosol_0] + Gly-Cys [cytosol_0]
   Genes: FNEF8-bin_25_2.CDS.6108

31. deoxyguanosine transport in via proton symport
   H+ [extracellular_0] + Deoxyguanosine [extracellular_0] ⇌ H+ [cytosol_0] + Deoxyguanosine [cytosol_0]
   Genes: FNEF8-bin_25_2.CDS.5607

32. D glucuronate transport via proton symport reversible, EC 2.A.1.14.-
   H+ [extracellular_0] + Glucuronate [extracellular_0] ⇌ H+ [cytosol_0] + Glucuronate [cytosol_0]
   Genes: FNEF8-bin_25_2.CDS.6324

33. NADH dehydrogenase (ubiquinone-8 & 3.5 protons), EC 1.6.5.3
   NADH [cytosol_0] + 4.5 H+ [cytosol_0] + Ubiquinone-8 [cytosol_0] ⇌ NAD [cytosol_0] + 3.5 H+ [extracellular_0] + Ubiquinol-8 [cytosol_0]
   Genes: (FNEF8-bin_25_2.CDS.6304 or FNEF8-bin_25_2.CDS.5535) and (FNEF8-bin_25_2.CDS.6305 or FNEF8-bin_25_2.CDS.5536) and (FNEF8-bin_25_2.CDS.5530 or FNEF8-bin_25_2.CDS.6300) and (FNEF8-bin_25_2.CDS.5531 or FNEF8-bin_25_2.CDS.6300) and (FNEF8-bin_25_2.CDS.5532 or FNEF8-bin_25_2.CDS.6301) and (FNEF8-bin_25_2.CDS.6302 or FNEF8-bin_25_2.CDS.5533) and (FNEF8-bin_25_2.CDS.5538 or FNEF8-bin_25_2.CDS.6307) and (FNEF8-bin_25_2.CDS.5541 or FNEF8-bin_25_2.CDS.6310) and (FNEF8-bin_25_2.CDS.6299 or FNEF8-bin_25_2.CDS.5529) and (FNEF8-bin_25_2.CDS.6308 or FNEF8-bin_25_2.CDS.6987 or FNEF8-bin_25_2.CDS.5539) and (FNEF8-bin_25_2.CDS.6303 or FNEF8-bin_25_2.CDS.5534) and (FNEF8-bin_25_2.CDS.6306 or FNEF8-bin_25_2.CDS.5537) and (FNEF8-bin_25_2.CDS.5528 or FNEF8-bin_25_2.CDS.6298) and (FNEF8-bin_25_2.CDS.5540 or FNEF8-bin_25_2.CDS.6309)

34. oligopeptide transporting ATPase, EC 3.6.3.23, 3.A.1.5.-
   H2O [cytosol_0] + ATP [cytosol_0] + Gly-Gln [extracellular_0] → ADP [cytosol_0] + Phosphate [cytosol_0] + H+ [cytosol_0] + Gly-Gln [cytosol_0]
   Genes: FNEF8-bin_25_2.CDS.6108

35. deoxyinosine transport in via proton symport
   H+ [extracellular_0] + Deoxyinosine [extracellular_0] ⇌ H+ [cytosol_0] + Deoxyinosine [cytosol_0]
   Genes: FNEF8-bin_25_2.CDS.5607

36. ATP phosphohydrolase vitamin B12 importing, EC 3.6.3.33
   H2O [cytosol_0] + ATP [cytosol_0] + Vitamin B12r [extracellular_0] → ADP [cytosol_0] + Phosphate [cytosol_0] + H+ [cytosol_0] + Vitamin B12r [cytosol_0]
   Genes: (FNEF8-bin_25_2.CDS.7595) and (FNEF8-bin_25_2.CDS.6556)

37. D galacturonate transport via proton symport reversible, EC 2.A.1.14.-
   H+ [extracellular_0] + D-Galacturonate [extracellular_0] ⇌ H+ [cytosol_0] + D-Galacturonate [cytosol_0]
   Genes: FNEF8-bin_25_2.CDS.6324

38. Fumarate transport via proton symport (2 H)
   2 H+ [extracellular_0] + Fumarate [extracellular_0] ⇌ 2 H+ [cytosol_0] + Fumarate [cytosol_0]
   Genes: FNEF8-bin_25_2.CDS.5572

39. K importing ATPase, EC 3.6.3.10, 3.6.3.12, 7.2.2.d
   H2O [cytosol_0] + ATP [cytosol_0] + K+ [extracellular_0] → ADP [cytosol_0] + Phosphate [cytosol_0] + H+ [cytosol_0] + K+ [cytosol_0]
   Genes: ((FNEF8-bin_25_2.CDS.9204)) or ((FNEF8-bin_25_2.CDS.9203)) or ((FNEF8-bin_25_2.CDS.9205))

40. Inorganic phosphate transporter, EC 2.A.20.-.-
   Phosphate [cytosol_0] + H+ [cytosol_0] → Phosphate [extracellular_0] + H+ [extracellular_0]
   Genes: FNEF8-bin_25_2.CDS.5294

41. Malate transport via proton symport (2 H)
   2 H+ [extracellular_0] + L-Malate [extracellular_0] ⇌ 2 H+ [cytosol_0] + L-Malate [cytosol_0]
   Genes: FNEF8-bin_25_2.CDS.5572

42. Gly-Try ABC transporters, EC 3.A.1.5.-
   H2O [cytosol_0] + ATP [cytosol_0] + Gly-Tyr [extracellular_0] → ADP [cytosol_0] + Phosphate [cytosol_0] + H+ [cytosol_0] + Gly-Tyr [cytosol_0]
   Genes: FNEF8-bin_25_2.CDS.6108

43. ATP phosphohydrolase ferric ion transporting, EC 3.6.3.30, 7.2.2.e
   H2O [cytosol_0] + ATP [cytosol_0] + fe3 [extracellular_0] → ADP [cytosol_0] + Phosphate [cytosol_0] + H+ [cytosol_0] + fe3 [cytosol_0]
   Genes: unknown gene

44. Proton sodium antiport
   H+ [cytosol_0] + Na+ [extracellular_0] ⇌ H+ [extracellular_0] + Na+ [cytosol_0]
   Genes: ((FNEF8-bin_25_2.CDS.5441)) or ((FNEF8-bin_25_2.CDS.8291 or FNEF8-bin_25_2.CDS.9561)) or ((FNEF8-bin_25_2.CDS.8291 or FNEF8-bin_25_2.CDS.9561))

45. Nitrate reductase (Menaquinol-8)
   2 H+ [cytosol_0] + Nitrate [cytosol_0] + Menaquinol 8 [cytosol_0] ⇌ H2O [cytosol_0] + 2 H+ [extracellular_0] + Nitrite [cytosol_0] + Menaquinone 8 [cytosol_0]
   Genes: FNEF8-bin_25_2.CDS.8118

46. manganese transport in via proton symport, EC 2.A.55.-.-
   Mn2+ [extracellular_0] + H+ [extracellular_0] → Mn2+ [cytosol_0] + H+ [cytosol_0]
   Genes: FNEF8-bin_25_2.CDS.5279 or FNEF8-bin_25_2.CDS.5872

47. cobalt transport in/out via permease (no H+)
   Co2+ [cytosol_0] ⇌ Co2+ [extracellular_0]
   Genes: FNEF8-bin_25_2.CDS.7181

48. Guanosine ion-coupled transport
   H+ [extracellular_0] + Guanosine [extracellular_0] ⇌ H+ [cytosol_0] + Guanosine [cytosol_0]
   Genes: FNEF8-bin_25_2.CDS.5607

49. Transport of a ketoglutarate extracellular, EC 2.A.1.6.-
   2-Oxoglutarate [extracellular_0] + H+ [extracellular_0] ⇌ 2-Oxoglutarate [cytosol_0] + H+ [cytosol_0]
   Genes: FNEF8-bin_25_2.CDS.5833

50. Mercury (Hg+2) ABC transporter
   H2O [cytosol_0] + ATP [cytosol_0] + Hg2+ [cytosol_0] → ADP [cytosol_0] + Phosphate [cytosol_0] + H+ [cytosol_0] + Hg2+ [extracellular_0]
   Genes: FNEF8-bin_25_2.CDS.8831 or FNEF8-bin_25_2.CDS.7966

51. oligopeptide transporting ATPase, EC 3.6.3.23, 3.A.1.5.-
   H2O [cytosol_0] + ATP [cytosol_0] + Ala-Leu [extracellular_0] → ADP [cytosol_0] + Phosphate [cytosol_0] + H+ [cytosol_0] + Ala-Leu [cytosol_0]
   Genes: FNEF8-bin_25_2.CDS.6108

52. oligopeptide transporting ATPase, EC 3.6.3.23
   H2O [cytosol_0] + ATP [cytosol_0] + gly-asp-L [extracellular_0] → ADP [cytosol_0] + Phosphate [cytosol_0] + H+ [cytosol_0] + gly-asp-L [cytosol_0]
   Genes: FNEF8-bin_25_2.CDS.6108

53. phosphate transport inout via three Na symporter, EC 2.A.58.-.-
   Phosphate [extracellular_0] + 3 Na+ [extracellular_0] ⇌ Phosphate [cytosol_0] + 3 Na+ [cytosol_0]
   Genes: FNEF8-bin_25_2.CDS.8886

54. cytochrome oxidase bd (menaquinol-8: 2 protons)
   0.5 O2 [cytosol_0] + 2 H+ [cytosol_0] + Menaquinol 8 [cytosol_0] → H2O [cytosol_0] + 2 H+ [extracellular_0] + Menaquinone 8 [cytosol_0]
   Genes: FNEF8-bin_25_2.CDS.7984

55. Dipeptide transport via ABC system (gly-pro-L), EC 3.A.1.5.-
   H2O [cytosol_0] + ATP [cytosol_0] + gly-pro-L [extracellular_0] → ADP [cytosol_0] + Phosphate [cytosol_0] + H+ [cytosol_0] + gly-pro-L [cytosol_0]
   Genes: FNEF8-bin_25_2.CDS.6108

56. sulfate transport in via proton symport, EC 2.A.53.-.-
   Sulfate [extracellular_0] + H+ [extracellular_0] ⇌ Sulfate [cytosol_0] + H+ [cytosol_0]
   Genes: FNEF8-bin_25_2.CDS.6284

57. cytochrome-c oxidase (H+/e- = 2), EC 1.9.3.1
   0.5 O2 [cytosol_0] + 6 H+ [cytosol_0] + 2 Cytochrome c2+ [cytosol_0] ⇌ H2O [cytosol_0] + 4 H+ [extracellular_0] + 2 Cytochrome c3+ [cytosol_0]
   Genes: FNEF8-bin_25_2.CDS.9782

58. Gly-Leu ABC transporters, EC 3.A.1.5.-
   H2O [cytosol_0] + ATP [cytosol_0] + Gly-Leu [extracellular_0] → ADP [cytosol_0] + Phosphate [cytosol_0] + H+ [cytosol_0] + Gly-Leu [cytosol_0]
   Genes: FNEF8-bin_25_2.CDS.6108

59. O2 transport via diffusion
   O2 [extracellular_0] ⇌ O2 [cytosol_0]
   Genes: unknown gene

60. Vitamin ABC transport
   H2O [cytosol_0] + ATP [cytosol_0] + Vitamin B12 [extracellular_0] → ADP [cytosol_0] + Phosphate [cytosol_0] + H+ [cytosol_0] + Vitamin B12 [cytosol_0]
   Genes: (FNEF8-bin_25_2.CDS.6556) and (FNEF8-bin_25_2.CDS.7595)

61. Aspartate transport via proton symport (2 H)
   L-Aspartate [extracellular_0] + 2 H+ [extracellular_0] ⇌ L-Aspartate [cytosol_0] + 2 H+ [cytosol_0]
   Genes: FNEF8-bin_25_2.CDS.5572

62. Dipeptide transport via ABC system (gly-glu)
   H2O [cytosol_0] + ATP [cytosol_0] + gly-glu-L [extracellular_0] → ADP [cytosol_0] + Phosphate [cytosol_0] + H+ [cytosol_0] + gly-glu-L [cytosol_0]
   Genes: FNEF8-bin_25_2.CDS.6108

63. oligopeptide transporting ATPase, EC 3.6.3.23, 3.A.1.5.-
   H2O [cytosol_0] + ATP [cytosol_0] + Ala-Gln [extracellular_0] → ADP [cytosol_0] + Phosphate [cytosol_0] + H+ [cytosol_0] + Ala-Gln [cytosol_0]
   Genes: FNEF8-bin_25_2.CDS.6108

64. Dipeptide transport via ABC system (met-ala), EC 3.A.1.5.-
   H2O [cytosol_0] + ATP [cytosol_0] + met-L-ala-L [extracellular_0] → ADP [cytosol_0] + Phosphate [cytosol_0] + H+ [cytosol_0] + met-L-ala-L [cytosol_0]
   Genes: FNEF8-bin_25_2.CDS.6108

65. Dipeptide transport via ABC system (gly-asn), EC 3.A.1.5.-
   H2O [cytosol_0] + ATP [cytosol_0] + gly-asn-L [extracellular_0] → ADP [cytosol_0] + Phosphate [cytosol_0] + H+ [cytosol_0] + gly-asn-L [cytosol_0]
   Genes: FNEF8-bin_25_2.CDS.6108

66. oligopeptide transporting ATPase, EC 3.6.3.23, 3.A.1.5.-
   H2O [cytosol_0] + ATP [cytosol_0] + Ala-His [extracellular_0] → ADP [cytosol_0] + Phosphate [cytosol_0] + H+ [cytosol_0] + Ala-His [cytosol_0]
   Genes: FNEF8-bin_25_2.CDS.6108

67. CO2 transporter via diffusion
   CO2 [extracellular_0] ⇌ CO2 [cytosol_0]
   Genes: unknown gene

68. Copper transport via ABC system
   H2O [cytosol_0] + ATP [cytosol_0] + Cu2+ [extracellular_0] → ADP [cytosol_0] + Phosphate [cytosol_0] + Cu2+ [cytosol_0] + H+ [cytosol_0]
   Genes: FNEF8-bin_25_2.CDS.7966 or FNEF8-bin_25_2.CDS.8831 or FNEF8-bin_25_2.CDS.6025

69. Copper transporting ATPase, EC 3.6.3.-, 3.6.3.4, 3.A.3.-.-
   H2O [cytosol_0] + ATP [cytosol_0] + Cu2+ [cytosol_0] → ADP [cytosol_0] + Phosphate [cytosol_0] + Cu2+ [extracellular_0] + H+ [cytosol_0]
   Genes: FNEF8-bin_25_2.CDS.8831 or FNEF8-bin_25_2.CDS.6025 or FNEF8-bin_25_2.CDS.7966

70. Mg2 importing ATPase, EC 3.6.3.2, 7.2.2.m
   H2O [cytosol_0] + ATP [cytosol_0] + Mg [extracellular_0] → ADP [cytosol_0] + Phosphate [cytosol_0] + H+ [cytosol_0] + Mg [cytosol_0]
   Genes: unknown gene

71. magnesium transport in/out via permease (no H+), EC 1.A.35.-.-
   Mg [cytosol_0] ⇌ Mg [extracellular_0]
   Genes: FNEF8-bin_25_2.CDS.7181

Subsystem: Transport